EMBL GEMs Comamonas terrigena NBRC 13299: Pyrimidine catabolism
Organism: Comamonas terrigena NBRC 13299
3 reactions and 2 genes.
The model file names no subsystems; reactions are grouped by the subsystem or pathway that their identifiers have in BiGG, VMH, KEGG or MetaCyc, so a group may be only a fragment of its pathway.

1. Dihydropyrimidinase (5,6-dihydrouracil) (DHPM1), EC 3.5.2.2
   5,6-dihydrouracil + H2O -> H+ + N-Carbamoyl-beta-alanine  (cytosol)

2. B-ureidopropionase (UPPN), EC 3.5.1.6
   2 H+ + H2O + N-Carbamoyl-beta-alanine -> Beta-Alanine + CO2 + Ammonium  (cytosol)
   Genes: CT3_RS14425

3. Dihydrouracil dehydrogenase (NADP) (DURAD), EC 1.3.1.2
   5,6-dihydrouracil + Nicotinamide adenine dinucleotide phosphate <-> H+ + Nicotinamide adenine dinucleotide phosphate - reduced + Uracil  (cytosol)
   Genes: preA

Genes: preA, CT3_RS14425